Gut microbiome atlas model msp_1164: Reactions with no subsystem (part 1 of 2)
Organism: [Faecalibacterium] sp. CAG:1138 (metagenomic species pangenome msp_1164)
367 reactions.

1. CoA:NAD+ oxidoreductase, EC 1.8.1.14
   NADH + H+ + CoA-disulfide → NAD + 2 CoA  (cytosol)

2. Triphosphate phosphohydrolase, EC 3.6.1.25, 3.6.1.1
   Phosphate + PPi → H2O + Triphosphate  (cytosol)

3. adenylate kinase (Inorganic triphosphate), EC 2.7.4.3
   AMP + H+ + Triphosphate ⇌ ADP + PPi  (cytosol)

4. Adenosine 3',5'-bisphosphate 3'(2')-phosphohydrolase, EC 3.1.3.7
   H2O + Adenosine 3-5-bisphosphate → Phosphate + AMP + H+  (cytosol)

5. S-Adenosyl-L-homocysteine aminohydrolase, EC 3.5.4.28
   NH3 + S-Inosyl-L-homocysteine → H2O + S-Adenosyl-homocysteine + H+  (cytosol)

6. S-Adenosyl-L-methionine:uroporphyrin-III C-methyltransferase, EC 2.1.1.107
   2 S-Adenosyl-L-methionine + 2 H+ + Uroporphyrin III ⇌ 2 S-Adenosyl-homocysteine + Sirohydrochlorin  (cytosol)

7. uroporphyrinogen methyltransferase, EC 2.1.1.107
   2 S-Adenosyl-L-methionine + UroporphyrinogenIII ⇌ 2 S-Adenosyl-homocysteine + 4 H+ + Sirohydrochlorin  (cytosol)

8. sirohydrochlorin ferrochelatase
   Fe2+ + Sirohydrochlorin ⇌ 2 H+ + Siroheme  (cytosol)

9. Biomass_Bacteria
   54.613 H2O + 59.98 ATP + 0.001787 NAD + 4.5e-05 NADH + 0.000335 NADPH + 0.000112 NADP + 0.000168 CoA + 0.01128 NH3 + 0.000223 FAD + 0.000223 Pyridoxal phosphate + 0.000223 S-Adenosyl-L-methionine + 0.000279 Acetyl-CoA + 0.2557 L-Glutamate + 0.000223 Heme + 0.003008 Mn2+ + 0.5953 Glycine + 0.003008 Zn2+ + 0.4991 L-Alanine + 0.2091 GTP + 0.3334 L-Lysine + 0.2342 L-Aspartate + 0.000223 GSH + 0.00376 Sulfate + 0.2874 L-Arginine + 0.1298 CTP + 0.2557 L-Glutamine + 0.2097 L-Serine + 0.000223 TPP + 0.003008 Cu2+ + 0.1493 L-Methionine + 0.1401 UTP + 0.004512 Ca2+ + 0.05523 L-Tryptophan + 0.18 L-Phenylalanine + 0.134 L-Tyrosine + 3.1e-05 Malonyl-CoA + 9.8e-05 Succinyl-CoA + 0.08899 L-Cysteine + 0.000223 Tetrahydrofolate + 0.004512 Cl- + 0.4378 L-Leucine + 0.02481 dATP + 0.03327 Putrescine + 0.0921 L-Histidine + 0.000223 5-10-Methylenetetrahydrofolate + 0.2148 L-Proline + 0.2342 L-Asparagine + 0.003008 Co2+ + 0.4119 L-Valine + 0.2465 L-Threonine + 0.000223 10-Formyltetrahydrofolate + 0.000223 Chorismate + 0.000223 Riboflavin + 0.02561 dGTP + 0.007519 Mg + 0.006744 Spermidine + 0.2823 L-Isoleucine + 0.000223 5-Methyltetrahydrofolate + 0.02561 dCTP + 0.02481 TTP + 0.000223 Siroheme + 5.5e-05 Bactoprenyl diphosphate + 0.006767 Fe2+ + 0.006767 fe3 + 0.001345 two linked disacharide tripeptide murein units (uncrosslinked, middle of chain) + 0.000605 two disacharide linked murein units, tripeptide crosslinked tetrapeptide (A2pm->D-ala) (middle of chain) + 0.005381 two linked disacharide tetrapeptide murein units (uncrosslinked, middle of chain) + 0.005448 two disacharide linked murein units, tetrapeptide corsslinked tetrapeptide (A2pm->D-ala) (middle of chain) + 0.000673 three disacharide linked murein units (tetrapeptide crosslinked tetrapeptide (A2pm->D-ala) & tetrapeptide corsslinked tetrapeptide (A2pm->D-ala)) (middle of chain) → 59.81 ADP + 58.8062 Phosphate + 0.7498 PPi + 59.81 H+ + Biomass  (cytosol)

10. D-Mannitol-1-phosphate:NAD+ 5-oxidoreductase, EC 1.1.1.17
   NAD + D-mannitol-1-phosphate ⇌ NADH + H+ + D-fructose-6-phosphate  (cytosol)

11. Pyrophosphate:D-fructose-6-phosphate 1-phosphotransferase, EC 2.7.1.90
   PPi + D-fructose-6-phosphate → Phosphate + H+ + D-fructose-1,6-bisphosphate  (cytosol)

12. CTP:D-fructose-6-phosphate 1-phosphotransferase, EC 2.7.1.11
   CTP + D-fructose-6-phosphate → CDP + D-fructose-1,6-bisphosphate  (cytosol)

13. UTP:D-fructose-6-phosphate 1-phosphotransferase, EC 2.7.1.11
   UTP + D-fructose-6-phosphate → UDP + D-fructose-1,6-bisphosphate  (cytosol)

14. ITP:D-fructose-6-phosphate 1-phosphotransferase, EC 2.7.1.11
   ITP + D-fructose-6-phosphate → IDP + D-fructose-1,6-bisphosphate  (cytosol)

15. adentylate kinase (ITP), EC 2.7.4.3
   AMP + ITP ⇌ ADP + IDP  (cytosol)

16. D-Glucose-6-phosphate ketol-isomerase, EC 5.3.1.9
   D-glucose-6-phosphate ⇌ D-fructose-6-phosphate  (cytosol)

17. ATP:D-fructose 6-phosphotransferase, EC 2.7.1.1, 2.7.1.4
   ATP + D-Fructose → ADP + D-fructose-6-phosphate  (cytosol)

18. Glycerophosphodiester glycerophosphohydrolase, EC 3.1.4.46
   H2O + Glycerophosphodiester → Alcohol + Glycerol-3-phosphate  (cytosol)

19. G3POA_BS, EC 2.3.1.15
   Glycerol-3-phosphate + 0.1 Palmitoyl-CoA + 0.03 strcoa + 0.03 Myristoyl-CoA + 0.07 fa11coa + 0.17 fa12coa + 0.01 fa1coa + 0.2 fa3coa + 0.34 fa4coa + 0.05 fa6coa ⇌ CoA + 0.01 1ag3p_BS  (cytosol)

20. glycerol-3-phosphate O-acyltransferase, EC 2.3.1.15
   Glycerol-3-phosphate + 0.1 Palmitoyl-CoA + 0.03 strcoa + 0.03 Myristoyl-CoA + 0.07 Iso-C17:0 CoA + 0.17 Anteiso-C17:0 CoA + 0.01 Iso-C14:0 CoA + 0.2 Iso-C15:0 CoA + 0.34 Anteiso-C15:0 CoA + 0.05 Iso-C16:0 CoA ⇌ CoA + 0.01 1ag3p_BS  (cytosol)

21. glycerol-3-phosphate acyltransferase (C12:0), EC 2.3.1.15
   Glycerol-3-phosphate + Dodecanoyl-ACP → ACP + 1-dodecanoyl-sn-glycerol 3-phosphate  (cytosol)

22. 1-tetradec-7-enoyl-sn-glycerol 3-phosphate O-acyltransferase (n-C14:1), EC 2.3.1.51
   Tetradecenoyl-ACP + 1-tetradec-7-enoyl-sn-glycerol 3-phosphate ⇌ ACP + 1,2-ditetradec-7-enoyl-sn-glycerol 3-phosphate  (cytosol)

23. 1-octadec-7-enoyl-sn-glycerol 3-phosphate O-acyltransferase (n-C18:1), EC 2.3.1.51
   Octadecenoyl-ACP + 1-octadec-11-enoyl-sn-glycerol 3-phosphate ⇌ ACP + 1,2-dioctadec-11-enoyl-sn-glycerol 3-phosphate  (cytosol)

24. glycerol-3-phosphate acyltransferase (C14:1), EC 2.3.1.15
   Glycerol-3-phosphate + Tetradecenoyl-ACP ⇌ ACP + 1-tetradec-7-enoyl-sn-glycerol 3-phosphate  (cytosol)

25. glycerol-3-phosphate acyltransferase (C18:1), EC 2.3.1.15
   Glycerol-3-phosphate + Octadecenoyl-ACP ⇌ ACP + 1-octadec-11-enoyl-sn-glycerol 3-phosphate  (cytosol)

26. Lysophospholipase L1 (2-acylglycerophosphotidate, n-C18:1) (periplasm), EC 3.1.1.5
   H2O + 1-octadec-11-enoyl-sn-glycerol 3-phosphate → H+ + Glycerol-3-phosphate + octadecenoate  (cytosol)

27. glycerol-3-phosphate acyltransferase (C14:0), EC 2.3.1.15
   Glycerol-3-phosphate + Myristoyl-ACP → ACP + 1-tetradecanoyl-sn-glycerol 3-phosphate  (cytosol)

28. 1-tetradecanoyl-sn-glycerol 3-phosphate O-acyltransferase (n-C14:0), EC 2.3.1.51
   Myristoyl-ACP + 1-tetradecanoyl-sn-glycerol 3-phosphate → ACP + 1,2-ditetradecanoyl-sn-glycerol 3-phosphate  (cytosol)

29. CDP-diacylglycerol synthetase (n-C14:0), EC 2.7.7.41
   CTP + 1,2-ditetradecanoyl-sn-glycerol 3-phosphate ⇌ PPi + CDP-1,2-ditetradecanoylglycerol  (cytosol)

30. Phosphatidylglycerol synthase (n-C14:0), EC 2.7.8.5
   Glycerol-3-phosphate + CDP-1,2-ditetradecanoylglycerol ⇌ CMP + Phosphatidylglycerophosphate ditetradecanoyl  (cytosol)

31. Phosphatidylserine syntase (n-C14:0), EC 2.7.8.8
   L-Serine + CDP-1,2-ditetradecanoylglycerol → CMP + H+ + phosphatidylserine ditetradecanoyl  (cytosol)

32. Lysophospholipase L1 (2-acylglycerophosphotidate, n-C14:0) (periplasm), EC 3.1.1.5
   H2O + 1-tetradecanoyl-sn-glycerol 3-phosphate → H+ + Glycerol-3-phosphate + Myristic acid  (cytosol)

33. glycerol-3-phosphate acyltransferase (C16:0), EC 2.3.1.15
   Glycerol-3-phosphate + Palmitoyl-ACP → ACP + 1-hexadecanoyl-sn-glycerol 3-phosphate  (cytosol)

34. 1-hexadecanoyl-sn-glycerol 3-phosphate O-acyltransferase (n-C16:0), EC 2.3.1.51
   Palmitoyl-ACP + 1-hexadecanoyl-sn-glycerol 3-phosphate → ACP + 1,2-dihexadecanoyl-sn-glycerol 3-phosphate  (cytosol)

35. CDP-diacylglycerol synthetase (n-C16:0), EC 2.7.7.41
   CTP + 1,2-dihexadecanoyl-sn-glycerol 3-phosphate ⇌ PPi + CDP-1,2-dihexadecanoylglycerol  (cytosol)

36. Phosphatidylglycerol synthase (n-C16:0), EC 2.7.8.5
   Glycerol-3-phosphate + CDP-1,2-dihexadecanoylglycerol → CMP + Phosphatidylglycerophosphate dihexadecanoyl  (cytosol)

37. Phosphatidylserine syntase (n-C16:0), EC 2.7.8.8
   L-Serine + CDP-1,2-dihexadecanoylglycerol → CMP + H+ + phosphatidylserine dihexadecanoyl  (cytosol)

38. Lysophospholipase L1 (2-acylglycerophosphotidate, n-C16:0) (periplasm), EC 3.1.1.5
   H2O + 1-hexadecanoyl-sn-glycerol 3-phosphate → H+ + Glycerol-3-phosphate + Palmitate  (cytosol)

39. glycerol-3-phosphate acyltransferase (C16:1), EC 2.3.1.15
   Glycerol-3-phosphate + Hexadecenoyl-ACP → ACP + 1-hexadec-9-enoyl-sn-glycerol 3-phosphate  (cytosol)

40. 1-hexadec-7-enoyl-sn-glycerol 3-phosphate O-acyltransferase (n-C16:1), EC 2.3.1.51
   Hexadecenoyl-ACP + 1-hexadec-9-enoyl-sn-glycerol 3-phosphate → ACP + 1,2-dihexadec-9-enoyl-sn-glycerol 3-phosphate  (cytosol)

41. CDP-diacylglycerol synthetase (n-C16:1), EC 2.7.7.41
   CTP + 1,2-dihexadec-9-enoyl-sn-glycerol 3-phosphate ⇌ PPi + CDP-1,2-dihexadec-9-enoylglycerol  (cytosol)

42. Phosphatidylglycerol synthase (n-C16:1), EC 2.7.8.5
   Glycerol-3-phosphate + CDP-1,2-dihexadec-9-enoylglycerol ⇌ CMP + Phosphatidylglycerophosphate dihexadec-9-enoyl  (cytosol)

43. Phosphatidylserine syntase (n-C16:1), EC 2.7.8.8
   L-Serine + CDP-1,2-dihexadec-9-enoylglycerol → CMP + H+ + phosphatidylserine dihexadec-9-enoyl  (cytosol)

44. Lysophospholipase L1 (2-acylglycerophosphotidate, n-C16:1) (periplasm), EC 3.1.1.5
   H2O + 1-hexadec-9-enoyl-sn-glycerol 3-phosphate → H+ + Glycerol-3-phosphate + hexadecenoate  (cytosol)

45. glycerol-3-phosphate acyltransferase (C18:0), EC 2.3.1.15
   Glycerol-3-phosphate + Octadecanoyl-ACP → ACP + 1-octadecanoyl-sn-glycerol 3-phosphate  (cytosol)

46. 1-octadecanoyl-sn-glycerol 3-phosphate O-acyltransferase (n-C18:0), EC 2.3.1.51
   Octadecanoyl-ACP + 1-octadecanoyl-sn-glycerol 3-phosphate → ACP + 1,2-dioctadecanoyl-sn-glycerol 3-phosphate  (cytosol)

47. CDP-diacylglycerol synthetase (n-C18:0), EC 2.7.7.41
   CTP + 1,2-dioctadecanoyl-sn-glycerol 3-phosphate ⇌ PPi + CDP-1,2-dioctadecanoylglycerol  (cytosol)

48. Phosphatidylglycerol synthase (n-C18:0), EC 2.7.8.5
   Glycerol-3-phosphate + CDP-1,2-dioctadecanoylglycerol ⇌ CMP + Phosphatidylglycerophosphate dioctadecanoyl  (cytosol)

49. Phosphatidylserine syntase (n-C18:0), EC 2.7.8.8
   L-Serine + CDP-1,2-dioctadecanoylglycerol → CMP + H+ + phosphatidylserine dioctadecanoyl  (cytosol)

50. Lysophospholipase L1 (2-acylglycerophosphotidate, n-C18:0) (periplasm), EC 3.1.1.5
   H2O + 1-octadecanoyl-sn-glycerol 3-phosphate → H+ + Glycerol-3-phosphate + ocdca  (cytosol)

51. Phosphatidylglycerol synthase (n-C12:0), EC 2.7.8.5
   Glycerol-3-phosphate + CDP-1,2-didodecanoylglycerol ⇌ CMP + Phosphatidylglycerophosphate didodecanoyl  (cytosol)

52. Phosphatidylglycerol synthase (n-C14:1), EC 2.7.8.5
   Glycerol-3-phosphate + CDP-1,2-ditetradec-7-enoylglycerol ⇌ CMP + Phosphatidylglycerophosphate ditetradec-7-enoyl  (cytosol)

53. Phosphatidylglycerol synthase (n-C18:1), EC 2.7.8.5
   Glycerol-3-phosphate + CDP-1,2-dioctadec-11-enoylglycerol ⇌ CMP + Phosphatidylglycerophosphate dioctadec-11-enoyl  (cytosol)

54. palmitoyl-glycerol-3-phosphate O-acyltransferase, EC 2.3.1.15
   Glycerol-3-phosphate + Palmitoyl-CoA → CoA + 1-hexadecanoyl-sn-glycerol 3-phosphate  (cytosol)

55. palmitoyl-1-acylglycerol-3-phosphate O-acyltransferase, EC 2.3.1.51
   Palmitoyl-CoA + 1-hexadecanoyl-sn-glycerol 3-phosphate → CoA + 1,2-dihexadecanoyl-sn-glycerol 3-phosphate  (cytosol)

56. myristoyl-glycerol-3-phosphate O-acyltransferase, EC 2.3.1.15
   Glycerol-3-phosphate + Myristoyl-CoA → CoA + 1-tetradecanoyl-sn-glycerol 3-phosphate  (cytosol)

57. myristoyl-1-acylglycerol-3-phosphate O-acyltransferase, EC 2.3.1.51
   Myristoyl-CoA + 1-tetradecanoyl-sn-glycerol 3-phosphate → CoA + 1,2-ditetradecanoyl-sn-glycerol 3-phosphate  (cytosol)

58. isoheptadecanoyl-glycerol-3-phosphate O-acyltransferase, EC 2.3.1.15
   Glycerol-3-phosphate + fa11coa → CoA + 1-isoheptadecanoyl-sn-glycerol 3-phosphate  (cytosol)

59. isoheptadecanoyl-1-acylglycerol-3-phosphate O-acyltransferase, EC 2.3.1.51
   fa11coa + 1-isoheptadecanoyl-sn-glycerol 3-phosphate → CoA + 1,2-diisoheptadecanoyl-sn-glycerol 3-phosphate  (cytosol)

60. isoheptadecanoyl-phosphatidate cytidylyltransferase, EC 2.7.7.41
   CTP + 1,2-diisoheptadecanoyl-sn-glycerol 3-phosphate ⇌ PPi + CDP-1,2-diisoheptadecanoylglycerol  (cytosol)

61. isoheptadecanoyl-CDPdiacylglycerol-serine O-phosphatidyltransferase, EC 2.7.8.8
   L-Serine + CDP-1,2-diisoheptadecanoylglycerol → CMP + H+ + Diisoheptadecanoylphosphatidylserine  (cytosol)

62. isoheptadecanoyl-CDPdiacylglycerol:sn-glycerol-3-phosphate 3-phosphatidyltransferase, EC 2.7.8.5
   Glycerol-3-phosphate + CDP-1,2-diisoheptadecanoylglycerol → CMP + Diisoheptadecanoylphosphatidylglycerophosphate  (cytosol)

63. anteisoheptadecanoyl-glycerol-3-phosphate O-acyltransferase, EC 2.3.1.15
   Glycerol-3-phosphate + fa12coa → CoA + 1-anteisoheptadecanoyl-sn-glycerol 3-phosphate  (cytosol)

64. anteisoheptadecanoyl-1-acylglycerol-3-phosphate O-acyltransferase, EC 2.3.1.51
   fa12coa + 1-anteisoheptadecanoyl-sn-glycerol 3-phosphate → CoA + 1,2-dianteisoheptadecanoyl-sn-glycerol 3-phosphate  (cytosol)

65. anteisoheptadecanoyl-phosphatidate cytidylyltransferase, EC 2.7.7.41
   CTP + 1,2-dianteisoheptadecanoyl-sn-glycerol 3-phosphate ⇌ PPi + CDP-1,2-dianteisoheptadecanoylglycerol  (cytosol)

66. anteisoheptadecanoyl-CDPdiacylglycerol-serine O-phosphatidyltransferase, EC 2.7.8.8
   L-Serine + CDP-1,2-dianteisoheptadecanoylglycerol → CMP + H+ + Dianteisoheptadecanoylphosphatidylserine  (cytosol)

67. anteisoheptadecanoyl-CDPdiacylglycerol:sn-glycerol-3-phosphate 3-phosphatidyltransferase, EC 2.7.8.5
   Glycerol-3-phosphate + CDP-1,2-dianteisoheptadecanoylglycerol → CMP + Dianteisoheptadecanoylphosphatidylglycerophosphate  (cytosol)

68. isotetradecanoyl-glycerol-3-phosphate O-acyltransferase, EC 2.3.1.15
   Glycerol-3-phosphate + fa1coa → CoA + 1-isotetradecanoyl-sn-glycerol 3-phosphate  (cytosol)

69. isotetradecanoyl-1-acylglycerol-3-phosphate O-acyltransferase, EC 2.3.1.51
   fa1coa + 1-isotetradecanoyl-sn-glycerol 3-phosphate → CoA + 1,2-diisotetradecanoyl-sn-glycerol 3-phosphate  (cytosol)

70. isotetradecanoyl-phosphatidate cytidylyltransferase, EC 2.7.7.41
   CTP + 1,2-diisotetradecanoyl-sn-glycerol 3-phosphate ⇌ PPi + CDP-1,2-diisotetradecanoylglycerol  (cytosol)

71. isotetradecanoyl-CDPdiacylglycerol-serine O-phosphatidyltransferase, EC 2.7.8.8
   L-Serine + CDP-1,2-diisotetradecanoylglycerol → CMP + H+ + Diisotetradecanoylphosphatidylserine  (cytosol)

72. isotetradecanoyl-CDPdiacylglycerol:sn-glycerol-3-phosphate 3-phosphatidyltransferase, EC 2.7.8.5
   Glycerol-3-phosphate + CDP-1,2-diisotetradecanoylglycerol → CMP + Diisotetradecanoylphosphatidylglycerophosphate  (cytosol)

73. isopentadecanoyl-glycerol-3-phosphate O-acyltransferase, EC 2.3.1.15
   Glycerol-3-phosphate + fa3coa → CoA + 1-isopentadecanoyl-sn-glycerol 3-phosphate  (cytosol)

74. isopentadecanoyl-1-acylglycerol-3-phosphate O-acyltransferase, EC 2.3.1.51
   fa3coa + 1-isopentadecanoyl-sn-glycerol 3-phosphate → CoA + 1,2-diisopentadecanoyl-sn-glycerol 3-phosphate  (cytosol)

75. isopentadecanoyl-phosphatidate cytidylyltransferase, EC 2.7.7.41
   CTP + 1,2-diisopentadecanoyl-sn-glycerol 3-phosphate ⇌ PPi + CDP-1,2-diisopentadecanoylglycerol  (cytosol)

76. isopentadecanoyl-CDPdiacylglycerol-serine O-phosphatidyltransferase, EC 2.7.8.8
   L-Serine + CDP-1,2-diisopentadecanoylglycerol → CMP + H+ + Diisopentadecanoylphosphatidylserine  (cytosol)

77. isopentadecanoyl-CDPdiacylglycerol:sn-glycerol-3-phosphate 3-phosphatidyltransferase, EC 2.7.8.5
   Glycerol-3-phosphate + CDP-1,2-diisopentadecanoylglycerol → CMP + Diisopentadecanoylphosphatidylglycerophosphate  (cytosol)

78. anteisopentadecanoyl-glycerol-3-phosphate O-acyltransferase, EC 2.3.1.15
   Glycerol-3-phosphate + fa4coa → CoA + 1-anteisopentadecanoyl-sn-glycerol 3-phosphate  (cytosol)

79. anteisopentadecanoyl-1-acylglycerol-3-phosphate O-acyltransferase, EC 2.3.1.51
   fa4coa + 1-anteisopentadecanoyl-sn-glycerol 3-phosphate → CoA + 1,2-dianteisopentadecanoyl-sn-glycerol 3-phosphate  (cytosol)

80. anteisopentadecanoyl-phosphatidate cytidylyltransferase, EC 2.7.7.41
   CTP + 1,2-dianteisopentadecanoyl-sn-glycerol 3-phosphate ⇌ PPi + CDP-1,2-dianteisopentadecanoylglycerol  (cytosol)

81. anteisopentadecanoyl-CDPdiacylglycerol-serine O-phosphatidyltransferase, EC 2.7.8.8
   L-Serine + CDP-1,2-dianteisopentadecanoylglycerol → CMP + H+ + Dianteisopentadecanoylphosphatidylserine  (cytosol)

82. anteisopentadecanoyl-CDPdiacylglycerol:sn-glycerol-3-phosphate 3-phosphatidyltransferase, EC 2.7.8.5
   Glycerol-3-phosphate + CDP-1,2-dianteisopentadecanoylglycerol → CMP + Dianteisopentadecanoylphosphatidylglycerophosphate  (cytosol)

83. isohexadecanoyl-glycerol-3-phosphate O-acyltransferase, EC 2.3.1.15
   Glycerol-3-phosphate + fa6coa → CoA + 1-isohexadecanoyl-sn-glycerol 3-phosphate  (cytosol)

84. isohexadecanoyl-1-acylglycerol-3-phosphate O-acyltransferase, EC 2.3.1.51
   fa6coa + 1-isohexadecanoyl-sn-glycerol 3-phosphate → CoA + 1,2-diisohexadecanoyl-sn-glycerol 3-phosphate  (cytosol)

85. isohexadecanoyl-phosphatidate cytidylyltransferase, EC 2.7.7.41
   CTP + 1,2-diisohexadecanoyl-sn-glycerol 3-phosphate ⇌ PPi + CDP-1,2-diisohexadecanoylglycerol  (cytosol)

86. isohexadecanoyl-CDPdiacylglycerol-serine O-phosphatidyltransferase, EC 2.7.8.8
   L-Serine + CDP-1,2-diisohexadecanoylglycerol → CMP + H+ + Diisohexadecanoylphosphatidylserine  (cytosol)

87. isohexadecanoyl-CDPdiacylglycerol:sn-glycerol-3-phosphate 3-phosphatidyltransferase, EC 2.7.8.5
   Glycerol-3-phosphate + CDP-1,2-diisohexadecanoylglycerol → CMP + Diisohexadecanoylphosphatidylglycerophosphate  (cytosol)

88. fatty-acid-CoA ligase (octadecanoate transport via vectoral Co-A coupling), EC 6.2.1.3
   ATP + CoA + H+ + ocdca → PPi + AMP + strcoa  (cytosol)

89. stearoyl-1-acylglycerol-3-phosphate O-acyltransferase, EC 2.3.1.51
   strcoa + 1-octadecanoyl-sn-glycerol 3-phosphate → CoA + 1,2-dioctadecanoyl-sn-glycerol 3-phosphate  (cytosol)

90. fatty-acid-CoA ligase (hexadecenoate transport via vectoral Co-A coupling), EC 6.2.1.3
   ATP + CoA + H+ + hexadecenoate → PPi + AMP + Hexadecenoyl-CoA  (cytosol)

91. fatty-acid-CoA ligase (octadecenoate transport via vectoral Co-A coupling), EC 6.2.1.3
   ATP + CoA + H+ + octadecenoate → PPi + AMP + Octadecenoyl-CoA  (cytosol)

92. Lysophospholipase L1 (2-acylglycerophosphotidate, n-C14:1) (periplasm), EC 3.1.1.5
   H2O + 1-tetradec-7-enoyl-sn-glycerol 3-phosphate → H+ + Glycerol-3-phosphate + tetradecenoate  (cytosol)

93. fatty-acid-CoA ligase (tetradecenoate transport via vectoral Co-A coupling), EC 6.2.1.3
   ATP + CoA + H+ + tetradecenoate → PPi + AMP + Tetradecenoyl-CoA  (cytosol)

94. CDP-diacylglycerol synthetase (n-C18:1), EC 2.7.7.41
   CTP + 1,2-dioctadec-11-enoyl-sn-glycerol 3-phosphate ⇌ PPi + CDP-1,2-dioctadec-11-enoylglycerol  (cytosol)

95. Phosphatidylserine syntase (n-C18:1), EC 2.7.8.8
   L-Serine + CDP-1,2-dioctadec-11-enoylglycerol → CMP + H+ + phosphatidylserine dioctadec-11-enoyl  (cytosol)

96. CDP-diacylglycerol synthetase (n-C14:1), EC 2.7.7.41
   CTP + 1,2-ditetradec-7-enoyl-sn-glycerol 3-phosphate ⇌ PPi + CDP-1,2-ditetradec-7-enoylglycerol  (cytosol)

97. Phosphatidylserine syntase (n-C14:1), EC 2.7.8.8
   L-Serine + CDP-1,2-ditetradec-7-enoylglycerol → CMP + H+ + phosphatidylserine ditetradec-7-enoyl  (cytosol)

98. 1-tetradecanoyl-sn-glycerol 3-phosphate O-acyltransferase (n-C12:0), EC 2.3.1.51
   Dodecanoyl-ACP + 1-dodecanoyl-sn-glycerol 3-phosphate → ACP + 1,2-didodecanoyl-sn-glycerol 3-phosphate  (cytosol)

99. CDP-diacylglycerol synthetase (n-C12:0), EC 2.7.7.41
   CTP + 1,2-didodecanoyl-sn-glycerol 3-phosphate ⇌ PPi + CDP-1,2-didodecanoylglycerol  (cytosol)

100. Phosphatidylserine syntase (n-C12:0), EC 2.7.8.8
   L-Serine + CDP-1,2-didodecanoylglycerol → CMP + H+ + phosphatidylserine didodecanoyl  (cytosol)

101. Lysophospholipase L1 (2-acylglycerophosphotidate, n-C12:0) (periplasm), EC 3.1.1.5
   H2O + 1-dodecanoyl-sn-glycerol 3-phosphate → H+ + Glycerol-3-phosphate + ddca  (cytosol)

102. fatty-acid-CoA ligase (dodecanoate transport via vectoral Co-A coupling), EC 6.2.1.3
   ATP + CoA + H+ + ddca → PPi + AMP + Lauroyl-CoA  (cytosol)

103. sn-Glycero-3-phospho-1-inositol glycerophosphohydrolase, EC 3.1.4.44, 3.1.4.46
   H2O + sn-glycero-3-Phospho-1-inositol → Glycerol-3-phosphate + L-Inositol  (cytosol)

104. Phenol sulfate sulfohydrolase, EC 3.1.6.1
   H2O + Arylsulfate → Sulfate + H+ + Phenol  (cytosol)

105. S-(5-deoxy-D-ribos-5-yl)-L-homocysteine homocysteine-lyase, EC 4.4.1.21
   H2O + S-Ribosylhomocysteine → D-Ribose + Homocysteine  (cytosol)

106. Lactose 6-phosphate galactohydrolase, EC 3.2.1.23
   H2O + Lactose-6-phosphate → Phosphate + H+ + LACT  (cytosol)

107. Lactose galactohydrolase, EC 3.2.1.108, 3.2.1.23
   H2O + LACT → D-Glucose + Galactose  (cytosol)

108. Amylomaltase (maltohexaose), EC 2.4.1.25
   Maltose + Maltohexaose ⇌ D-Glucose + Maltoheptaose  (cytosol)

109. D-glucose O-acetyltransferase, EC 2.3.1.79
   Acetyl-CoA + D-Glucose → CoA + 6-Acetyl-D-glucose  (cytosol)

110. Glucokinase, EC 2.7.1.2
   ATP + D-Glucose → ADP + beta-D-Glucose 6-phosphate  (cytosol)

111. beta-glucosidase (methyl-alpha-D-glucoside), EC 3.2.1.21
   H2O + alpha-Methyl-D-glucoside ⇌ D-Glucose + Methanol  (cytosol)

112. beta-glucosidase, EC 3.2.1.21
   H2O + beta-Methylglucoside ⇌ D-Glucose + Methanol  (cytosol)

113. Protein-L-glutamate-O4-methyl-ester acylhydrolase, EC 3.1.1.61
   H2O + Protein glutamate methyl ester ⇌ H+ + Methanol + Protein glutamate  (cytosol)

114. S-Adenosyl-L-methionine:protein-L-glutamate O-methyltransferase, EC 2.1.1.80
   S-Adenosyl-L-methionine + Protein glutamate → S-Adenosyl-homocysteine + Protein glutamate methyl ester  (cytosol)

115. aldose-1-epimerase, EC 5.1.3.3
   beta D-Galactose ⇌ Galactose  (cytosol)

116. butanoate:NAD+ delta2-oxidoreductase, EC 1.3.1.31
   NADH + H+ + 2-Butenoate → NAD + Butyrate  (cytosol)

117. Isomaltose 6-alpha-D-glucanohydrolase, EC 3.2.1.10
   H2O + Brachiose → 2 D-Glucose  (cytosol)

118. N-Acyl-O-acetylneuraminate O-acetylesterase, EC 3.1.1.53
   H2O + N-Acetyl-O-acetylneuraminate → Acetate + H+ + Neu5Ac  (cytosol)

119. CTP:Sedoheptulose 7-phosphate 1-phosphotransferase, EC 2.7.1.11
   CTP + Sedoheptulose7-phosphate → CDP + Sedoheptulose 1,7-bisphosphate  (cytosol)

120. ITP:Sedoheptulose 7-phosphate 1-phosphotransferase, EC 2.7.1.11
   ITP + Sedoheptulose7-phosphate → IDP + Sedoheptulose 1,7-bisphosphate  (cytosol)

121. Pyrimidine-nucleoside:orthophosphate alpha-D-ribosyltransferase, EC 2.4.2.2
   Phosphate + N-D-Ribosylpyrimidine ⇌ Pyrimidine + Ribose 1-phosphate  (cytosol)

122. Purine nucleoside:orthophosphate ribosyltransferase, EC 2.4.2.1
   Phosphate + H+ + Nebularine ⇌ Purine + Ribose 1-phosphate  (cytosol)

123. Shikimate:NADP+ 5-oxidoreductase, EC 1.1.1.25
   NADPH + H+ + 5-Dehydroshikimate → NADP + Shikimate  (cytosol)

124. 2-Acyl-sn-glycero-3-phosphocholine acylhydrolase, EC 3.1.1.5
   H2O + 3-Lysolecithin → Carboxylic acid + H+ + Glycerophosphocholine  (cytosol)

125. D-O-Phosphoserine phosphohydrolase, EC 3.1.3.3
   H2O + D-O-Phosphoserine → Phosphate + H+ + D-Serine  (cytosol)

126. dTDPglucose 4-epimerase, EC 5.1.3.2
   dTDPglucose ⇌ dTDP-galactose  (cytosol)

127. 3'-Ribonucleotide phosphohydrolase, EC 3.1.3.6
   H2O + 3'-Ribonucleotide → Phosphate + H+ + Ribonucleoside  (cytosol)

128. Nucleoside-2',3'-cyclic-phosphate 3'-nucleotidohydrolase, EC 3.1.4.16
   H2O + 2',3'-Cyclic nucleotide → Nucleoside 3'-phosphate  (cytosol)

129. Galactosylglycerol galactohydrolase, EC 3.2.1.23
   H2O + Galactosylglycerol → Glycerol + Galactose  (cytosol)

130. Digalactosylceramide galactohydrolase, EC 3.2.1.22
   H2O + Digalactosylceramide → Galactose + Cerebroside  (cytosol)

131. N-Acetylmuramoyl-Ala amidohydrolase, EC 3.5.1.28
   H2O + N-Acetylmuramoyl-Ala ⇌ L-Alanine + N-Acetyl-D-muramoate  (cytosol)

132. N-Acetylmuramoyl-Ala amidohydrolase, EC 3.5.1.28
   H2O + N-Acetylmuramoyl-Ala ⇌ L-Alanine + N-Acetylmuramate  (cytosol)

133. Trihexosylceramide N-acetylhexosaminohydrolase, EC 3.2.1.52
   H2O + Globoside → N-Acetyl-D-chondrosamine + Trihexosylceramide  (cytosol)

134. 3-Phospho-D-erythronate hydro-lyase, EC 4.2.1.11
   3-Phospho-D-erythronate ⇌ H2O + Phosphoenol-4-deoxy-3-tetrulosonate  (cytosol)

135. Androstan-3alpha,17beta-diol:NAD+ oxidoreductase, EC 1.1.1.53
   NADH + H+ + Androstanolone → NAD + Androstan-3alpha,17beta-diol  (cytosol)

136. Glycodeoxycholate amidohydrolase, EC 3.5.1.24
   H2O + Glycodeoxycholate ⇌ Glycine + Deoxycholate  (cytosol)

137. aminopeptidase (pro-gly), EC 3.4.11.2
   H2O + L-Prolinylglycine ⇌ Glycine + L-Proline  (cytosol)

138. Taurodeoxycholate amidohydrolase, EC 3.5.1.24
   H2O + Taurodeoxycholate ⇌ Taurine + Deoxycholate  (cytosol)

139. 1-(1-Alkenyl)-sn-glycero-3-phosphocholine acylhydrolase, EC 3.1.1.5
   H2O + 1-Alkenylglycerophosphocholine → H+ + Glycerophosphocholine + Alkenate  (cytosol)

140. ATP:L-methione S-adenosyltransferase, EC 2.5.1.6
   H2O + ATP + Selenomethionine ⇌ Phosphate + PPi + Se-Adenosylselenomethionine  (cytosol)

141. rxn03282, EC 1.1.1.1
   NAD + 5beta-Cholestane-3alpha,7alpha,26-triol ⇌ NADH + H+ + 3alpha,7alpha-Dihydroxy-5beta-cholestan-26-al  (cytosol)

142. Selenocystathionine Lysteine-lyase (deaminating), EC 4.4.1.1
   H2O + Selenocystathionine ⇌ NH3 + 2-Oxobutyrate + Selenocysteine  (cytosol)

143. 2-oxobutanoate:ferredoxin 2-oxidoreductase (CoA-propionylating), EC 1.2.7.1, 1.2.7.2
   CoA + 2-Oxobutyrate + Oxidizedferredoxin ⇌ CO2 + H+ + Propionyl-CoA + Reducedferredoxin  (cytosol)

144. Ferredoxin:NADP+ oxidoreductase, EC 1.18.1.2
   NADP + H+ + Reducedferredoxin ⇌ NADPH + Oxidizedferredoxin  (cytosol)

145. Reduced ferredoxin:H+ oxidoreductase, EC 1.12.7.2
   2 Oxidizedferredoxin + H2 → 2 H+ + 2 Reducedferredoxin  (cytosol)

146. 2-oxoglutarate synthase (rev), EC 1.2.7.3
   CO2 + H+ + Succinyl-CoA + Reducedferredoxin ⇌ CoA + 2-Oxoglutarate + Oxidizedferredoxin  (cytosol)

147. rxn11732, EC 1.1.1.95
   NADH + 2-Oxoglutarate + H+ → NAD + 2-Hydroxyglutarate  (cytosol)

148. rxn05938, EC 1.2.7.1
   CoA + Pyruvate + Oxidizedferredoxin → CO2 + Acetyl-CoA + H+ + Reducedferredoxin  (cytosol)

149. Acetyl-CoA:maltose O-acetyltransferase, EC 2.3.1.79
   Acetyl-CoA + Maltose → CoA + Acetyl-maltose  (cytosol)

150. Acyl-CoA:beta-D-galactoside 6-acetyltransferase, EC 2.3.1.18
   Acetyl-CoA + beta-D-Galactoside → CoA + 6-Acetyl-beta-D-galactoside  (cytosol)

151. Spermidine acetyltransferase (N8), EC 2.3.1.57
   Acetyl-CoA + Spermidine → CoA + H+ + N8-Acetylspermidine  (cytosol)

152. Spermidine acetyltransferase (spermine), EC 2.3.1.57
   2 Acetyl-CoA + Spermine → 2 CoA + 2 H+ + N1,N12-Diacetylspermine  (cytosol)

153. Ferredoxin:NAD oxidoreductase, EC 1.18.1.3
   NADH + Oxidizedferredoxin → NAD + H+ + Reducedferredoxin  (cytosol)

154. Bilirubin beta-diglucuronide glucuronosohydrolase, EC 3.2.1.31
   2 H2O + 4 H+ + Bilirubin-bisglucuronoside → 2 Glucuronate + D-Urobilinogen  (cytosol)

155. Bilirubin beta-diglucuronide glucuronosohydrolase, EC 1.-.-.-, 3.2.1.31
   2 H2O + 6 H+ + Bilirubin-bisglucuronoside + Donor ⇌ 2 Glucuronate + D-Urobilinogen + Oxidized donor  (cytosol)

156. Undecaprenyl-diphospho-N-acetylmuramoyl-(N-acetylglucosamine)-, EC 6.3.1.2
   ATP + NH3 + Undecaprenyl-diphospho-N-acetylmuramoyl--N-acetylglucosamine-L-ala-D-glu-meso-2-6-diaminopimeloyl-D-ala-D-ala → ADP + Phosphate + H+ + Undecaprenyl-diphospho-N-acetylmuramoyl-(N-acetylglucosamine)-L-alanyl-D-glutaminyl-meso-2,6-diaminopimeloyl-D-alanyl-D-alanine  (cytosol)

157. Gal-beta1->3GalNAc-beta1->4Gal-beta1->4Glc-beta1->1'Cer, EC 3.2.1.23
   H2O + GA1 → Galactose + GA2  (cytosol)

158. beta-D-Galactosyl-1,4-beta-D-glucosylceramide, EC 3.2.1.52
   H2O + GA2 → N-Acetyl-D-chondrosamine + LacCer  (cytosol)

159. Acylneuraminyl hydrolase, EC 3.2.1.18
   H2O + GQ1 → Neu5Ac + GT1b  (cytosol)

160. rxn03467, EC 3.2.1.18
   H2O + GT1b → Neu5Ac + GD1b  (cytosol)

161. rxn03548, EC 1.1.1.1
   trans-3-Chloro-2-propene-1-ol → 2 H+ + 3-Chloroallyl aldehyde  (cytosol)

162. rxn03549, EC 1.1.1.1
   cis-3-Chloro-2-propene-1-ol → 2 H+ + 3-Chloroallyl aldehyde  (cytosol)

163. 2-Hydroxy-5-methyl-cis,cis-muconic semialdehyde formylhydrolase, EC 3.7.1.9
   H2O + 2-Hydroxy-5-methyl-cis,cis-muconic semialdehyde → Formate + H+ + 2-Oxohex-trans-4-enoate  (cytosol)

164. Formyl-L-methionyl peptide amidohydrolase, EC 3.5.1.88
   H2O + Formyl-L-methionyl peptide ⇌ Formate + H+ + Methionyl peptide  (cytosol)

165. beta-D-Galactopyranosyl-(13)-N-acetyl-D-hexosamine:phosphate, EC 2.4.1.211
   Phosphate + H+ + Lacto-N-biose ⇌ N-Acetyl-D-glucosamine + D-Galactose 1-phosphate  (cytosol)

166. trans-hexaprenyltranstransferase, EC 2.5.1.30
   Isopentenyldiphosphate + all-trans-Hexaprenyl diphosphate → PPi + all-trans-Heptaprenyl diphosphate  (cytosol)

167. rxn12008, EC 2.5.1.-
   Isopentenyldiphosphate + all-trans-Heptaprenyl diphosphate → PPi + Farnesylfarnesylgeraniol  (cytosol)

168. (E)-octaprenyl-diphosphate:isopentenyl-diphosphate, EC 2.5.1.11
   Isopentenyldiphosphate + Farnesylfarnesylgeraniol → PPi + Solanesyl diphosphate  (cytosol)

169. (E)-nonaprenyl-diphosphate:isopentenyl-diphosphatenonaprenyltranstransferase, EC 2.5.1.-
   Isopentenyldiphosphate + Solanesyl diphosphate → PPi + all trans Decaprenyl diphosphate  (cytosol)

170. di-trans,poly-cis-decaprenyl-diphosphate:isopentenyl-diphosphate, EC 2.5.1.31
   Isopentenyldiphosphate + all trans Decaprenyl diphosphate → PPi + Bactoprenyl diphosphate  (cytosol)

171. murein polymerizing transglycosylase 2 (three linked units)
   Undecaprenyl-diphospho-N-acetylmuramoyl--N-acetylglucosamine-L-ala-D-glu-meso-2-6-diaminopimeloyl-D-ala-D-ala + two linked disacharide pentapeptide murein units (uncrosslinked, middle of chain) ⇌ Bactoprenyl diphosphate + three linked disacharide pentapeptide murein units (uncrosslinked, middle of chain)  (cytosol)

172. murein crosslinking transpeptidase 1A:(A2pm->D-ala) (periplasm)
   three linked disacharide pentapeptide murein units (uncrosslinked, middle of chain) ⇌ 2 D-Alanine + three disacharide linked murein units (pentapeptide crosslinked tetrapeptide (A2pm->D-ala) tetrapeptide corsslinked tetrapeptide (A2pm->D-ala)) (middle of chain)  (cytosol)

173. murein D,D-carboxypeptidase (murein5px4p) (periplasm), EC 3.4.16.4
   H2O + two disacharide linked murein units, pentapeptide crosslinked tetrapeptide (A2pm->D-ala) (middle of chain) ⇌ D-Alanine + two disacharide linked murein units, tetrapeptide corsslinked tetrapeptide (A2pm->D-ala) (middle of chain)  (cytosol)

174. murein D,D-carboxypeptidase (murein5px4px4p) (periplasm), EC 3.4.16.4
   H2O + three disacharide linked murein units (pentapeptide crosslinked tetrapeptide (A2pm->D-ala) tetrapeptide corsslinked tetrapeptide (A2pm->D-ala)) (middle of chain) ⇌ D-Alanine + three disacharide linked murein units (tetrapeptide crosslinked tetrapeptide (A2pm->D-ala) & tetrapeptide corsslinked tetrapeptide (A2pm->D-ala)) (middle of chain)  (cytosol)

175. murein D,D-carboxypeptidase (murein5p5p) (periplasm), EC 3.4.16.4
   H2O + two linked disacharide pentapeptide murein units (uncrosslinked, middle of chain) ⇌ D-Alanine + two linked disacharide pentapeptide and tetrapeptide murein units (uncrosslinked, middle of chain)  (cytosol)